One subsystem of model1 (rafaefarrukh/BSc_Thesis), a genome-scale metabolic model of an organism or community that the file does not name: 13 reactions and 18 genes.
The model file names no subsystems; reactions are grouped by the subsystem or pathway that their identifiers have in BiGG, VMH, KEGG or MetaCyc, so a group may be only a fragment of its pathway.

1. Fumarate reductase
   Fumarate + Menaquinol 8 => Menaquinone 8 + Succinate  (cytosol)
   Genes: MPDKNC_03305

2. Succinyl-CoA synthetase (ADP-forming), EC 6.2.1.5
   ATP + CoA + Succinate <=> ADP + Phosphate + Succinyl-CoA  (cytosol)
   Genes: MPDKNC_02018 and MPDKNC_02019

3. Fumarate reductase, EC 1.3.99.1
   2-Demethylmenaquinol 8 + Fumarate => 2-Demethylmenaquinone 8 + Succinate  (cytosol)
   Genes: MPDKNC_03305

4. Fumarase, EC 4.2.1.2
   Fumarate + H2O <=> L-Malate  (cytosol)
   Genes: MPDKNC_00707 or MPDKNC_01606

5. Malate dehydrogenase, EC 1.1.1.299, 1.1.1.37
   L-Malate + NAD+ <=> H+ + NADH + Oxaloacetate  (cytosol)
   Genes: MPDKNC_03209

6. Citrate synthase, EC 2.3.3.1, 2.3.3.16, 2.3.3.3
   Acetyl-CoA + H2O + Oxaloacetate => Citrate + CoA + H+  (cytosol)
   Genes: MPDKNC_02276 or MPDKNC_03211

7. Aconitate hydratase, EC 4.2.1.3
   Citrate <=> Isocitrate  (cytosol)
   Genes: MPDKNC_02344

8. Aconitase (half-reaction B, Isocitrate hydro-lyase), EC 4.2.1.3
   Cis-Aconitate + H2O <=> Isocitrate  (cytosol)
   Genes: MPDKNC_02344

9. Isocitrate dehydrogenase (NADP), EC 1.1.1.42
   Isocitrate + NADP+ <=> 2-Oxoglutarate + CO2 + NADPH  (cytosol)
   Genes: MPDKNC_03210

10. 2-Oxogluterate dehydrogenase, EC 1.2.1.52, 1.2.4.2, 1.8.1.4, 2.3.1.61
   2-Oxoglutarate + CoA + NAD+ => CO2 + NADH + Succinyl-CoA  (cytosol)
   Genes: MPDKNC_00322 or MPDKNC_01872 or (MPDKNC_02510 and MPDKNC_02511 and MPDKNC_03305)

11. 2 oxoglutarate decarboxylase, EC 4.1.1.71
   2-Oxoglutarate + H+ => CO2 + Succinic semialdehyde  (cytosol)
   Genes: MPDKNC_03359

12. Aconitase (half-reaction A, Citrate hydro-lyase), EC 4.2.1.3
   Citrate <=> Cis-Aconitate + H2O  (cytosol)
   Genes: MPDKNC_02344

13. Succinate dehydrogenase, EC 1.3.5.1
   FADH2 + Fumarate => FAD + Succinate  (cytosol)
   Genes: MPDKNC_03158 or (MPDKNC_03159 and MPDKNC_03160 and MPDKNC_03305)

Subsystem: Citric Acid Cycle